One subsystem of v4.1.2 (Halion1/dFBA-Y.lipo), a genome-scale metabolic model of Yarrowia lipolytica: 6 reactions and 15 genes.

1. 1,3-beta-glucan synthase, EC 2.4.1.34
   UDP-D-glucose [cytoplasm] -> (1-3)-beta-D-glucan [cell envelope] + H+ [cytoplasm] + UDP [cytoplasm]
   Genes: YALI0C01411g or YALI0E21021g
   Evidence: PMID 7649185
   KEGG R03118

2. catalase, EC 1.11.1.6
   2 hydrogen peroxide -> 2 H2O + oxygen  (cytoplasm)
   Genes: YALI0E34265g or YALI0E34749g or YALI0F30987g
   Evidence: PMID 3536508

3. catalase, EC 1.11.1.6
   2 hydrogen peroxide -> 2 H2O + oxygen  (peroxisome)
   Genes: YALI0E34265g or YALI0E34749g or YALI0F30987g
   Evidence: PMID 9931255

4. glycerol-3-phosphate dehydrogenase (NAD), EC 1.1.1.8
   dihydroxyacetone phosphate + H+ + NADH -> glycerol 3-phosphate + NAD  (cytoplasm)
   Genes: YALI0B02948g
   Evidence: PMID 8196651
   KEGG R00842
   Note: Reaction included due to orthology and bidirectional BLAST with S. cerevisiae gene, added by getModelFromHomology

5. glycerol-3-phosphate dehydrogenase (NAD), EC 1.1.1.8
   dihydroxyacetone phosphate + H+ + NADH -> glycerol 3-phosphate + NAD  (mitochondrion)
   Genes: YALI0B02948g
   KEGG R00842
   Note: Reaction included due to orthology and bidirectional BLAST with S. cerevisiae gene, added by getModelFromHomology

6. L-lactaldehyde:NADP+ 1-oxidoreductase, EC 1.1.1.-, 1.1.1.21, 1.1.1.265, 1.1.1.283
   H+ + methylglyoxal + NADPH -> (S)-lactaldehyde + NADP(+)  (cytoplasm)
   Genes: YALI0B08052g or YALI0C20251g or YALI0D07062g or YALI0D07634g or YALI0D08778g or YALI0D11616g or YALI0D12386g or YALI0F09097g or YALI0F24937g
   Evidence: PMID 12722185
   KEGG R02260

Subsystem: MAPK signaling pathway - yeast